# Homologous recombination - Yersinia pestis 91001 (biovar Microtus)
KEGG pathway ypm03440
Organism: Yersinia pestis 91001 (biovar Microtus) (Prokaryotes > Bacteria > Enterobacteria > Yersinia)
Projected from a reference pathway through KEGG orthologs, so not all of it need apply to this organism.
Class: Genetic Information Processing > Replication and repair

Genes
recJ (YP_3586): single-stranded-DNA-specific exonuclease [K07462; EC 3.1.-.-]
ssb (YP_0480): single-strand binding protein [K03111]
recF (YP_4003): DNA metabolism protein [K03629]
recO (YP_2524): DNA repair protein [K03584]
recR (YP_0809): recombination protein RecR [K06187]
recA (YP_0379): RecA protein [K03553]
polA (YP_0018): DNA polymerase I [K02335; EC 2.7.7.7]
ruvA (YP_1900): Holliday junction helicase subunit B [K03550]
ruvB (YP_1901): Holliday junction DNA helicase [K03551; EC 5.6.2.4]
ruvC (YP_1899): crossover junction endodeoxyribonuclease [K01159; EC 3.1.21.10]
recG (YP_0037): ATP-dependent DNA helicase [K03655; EC 5.6.2.4]
recB (YP_2883): DNA helicase, ATP-dependent dsDNA/ssDNA exonuclease V subunit, ssDNA endonuclease [K03582; EC 3.1.11.5]
recC (YP_2881): exodeoxyribonuclease V gamma chain [K03583; EC 3.1.11.5]
recD (YP_2884): exodeoxyribonuclease V alpha chain [K03581; EC 3.1.11.5]
dnaE (YP_2791): DNA polymerase III, alpha chain [K02337; EC 2.7.7.7]
dnaN (YP_4004): DNA polymerase III, beta subunit protein [K02338; EC 2.7.7.7]
dnaX (YP_0807): DNA polymerase III subunit Tau (Contains DNA polymerase III subunit Gamma) [K02343; EC 2.7.7.7]
holA (YP_1105): DNA polymerase III, delta subunit [K02340; EC 2.7.7.7]
holB (YP_2248): DNA polymerase III, delta' subunit [K02341; EC 2.7.7.7]
dnaQ (YP_2767): DNA polymerase III, epsilon chain [K02342; EC 2.7.7.7]
holE (YP_1611): DNA polymerase III, theta subunit [K02345; EC 2.7.7.7]
holC (YP_0642): DNA polymerase III, chi subunit [K02339; EC 2.7.7.7]
holD (YP_3753): DNA polymerase III, psi subunit [K02344; EC 2.7.7.7]
priA (YP_0111): primosomal protein n' [K04066; EC 5.6.2.4]
priB (YP_0543): primosomal replication protein n [K02686]
priC (YP_0804): primosomal replication protein n'' [K04067]
